Cardiolipin Biosynthesis CL(16:1(9Z)/14:0/20:3(11Z,14Z,17Z)/22:6(4Z,7Z,10Z,13Z,16Z,19Z)) (SMP0209463)

Organism: Homo sapiens
Category: Metabolite Pathway / Metabolic

Summary:
Cardiolipin (CL) is an important component of the inner mitochondrial membrane where it constitutes about 20% of the total lipid composition. It is essential for the optimal function of numerous enzymes that are involved in mitochondrial energy metabolism (Wikipedia). Cardiolipin biosynthesis occurs mainly in the mitochondria, but there also exists an alternative synthesis route for CDP-diacylglycerol that takes place in the endoplasmic reticulum. This second route may supplement this pathway. All membrane-localized enzymes are coloured dark green in the image. First, dihydroxyacetone phosphate (or glycerone phosphate) from glycolysis is used by the cytosolic enzyme glycerol-3-phosphate dehydrogenase [NAD(+)] to synthesize sn-glycerol 3-phosphate. Second, the mitochondrial outer membrane enzyme glycerol-3-phosphate acyltransferase esterifies an acyl-group to the sn-1 position of sn-glycerol 3-phosphate to form 1-acyl-sn-glycerol 3-phosphate (lysophosphatidic acid or LPA). Third, the enzyme 1-acyl-sn-glycerol-3-phosphate acyltransferase converts LPA into phosphatidic acid (PA or 1,2-diacyl-sn-glycerol 3-phosphate) by esterifying an acyl-group to the sn-2 position of the glycerol backbone. PA is then transferred to the inner mitochondrial membrane to continue cardiolipin synthesis. Fourth, magnesium-dependent phosphatidate cytidylyltransferase catalyzes the conversion of PA into CDP-diacylglycerol. Fifth, CDP-diacylglycerol--glycerol-3-phosphate 3-phosphatidyltransferase synthesizes phosphatidylglycerophosphate (PGP). Sixth, phosphatidylglycerophosphatase and protein-tyrosine phosphatase dephosphorylates PGP to form phosphatidylglycerol (PG). Last, cardiolipin synthase catalyzes the synthesis of cardiolipin by transferring a phosphatidyl group from a second CDP-diacylglycerol to PG. It requires a divalent metal cation cofactor.

Reactions among these elements:
1. Dihydroxyacetone phosphate + NADH => Glycerol 3-phosphate + NAD; enzyme: Glycerol-3-phosphate dehydrogenase [NAD(+)], cytoplasmic (GPD1)

Proteins:
Glycerol-3-phosphate dehydrogenase [NAD(+)], cytoplasmic (GPD1, P21695); 1-Acyl-sn-glycerol-3-phosphate acyltransferase epsilon (AGPAT5, Q9NUQ2); Phosphatidate cytidylyltransferase 2 (CDS2, O95674); CDP-diacylglycerol--glycerol-3-phosphate 3-phosphatidyltransferase, mitochondrial (PGS1, Q32NB8); Phosphatidylglycerophosphatase and protein-tyrosine phosphatase 1 (PTPMT1, Q8WUK0); Cardiolipin synthase (CRLS1, Q9UJA2); Glycerol-3-phosphate acyltransferase

Genes in the diagram:
GPAM

Metabolites:
CDP-DG(16:1(9Z)/14:0); Coenzyme A; Cytidine monophosphate; Cytidine triphosphate; Dihydroxyacetone phosphate; Glycerol 3-phosphate; Hydrogen Ion; LysoPA(16:1(9Z)/0:0); NAD; NADH; PA(16:1(9Z)/14:0); PG(16:0/16:0); PGP(16:1(9Z)/14:0); Phosphate; Pyrophosphate; Tetradecanoyl-CoA ; Water

References:
PMID 16678169, PMID 21173190, PMID 22409430, PMID 18238778, PMID 16460752, PMID 24549054, PMID 7772607, PMID 14702039, PMID 17974005